Galactose metabolism - Paenarthrobacter sp. YJN-D
KEGG pathway payn00052
Organism: Paenarthrobacter sp. YJN-D (Prokaryotes > Bacteria > Actinomycetota > Paenarthrobacter)
Genes are placed on KEGG's reference pathway by orthology. The organism may not use every step.
Only part of this genome's gene assignments is listed here.
Class: Metabolism > Carbohydrate metabolism

Galactose degradation, Leloir pathway, galactose => alpha-D-glucose-1P (module M00632, complete in this genome)
1. D-Galactose <=> alpha-D-Galactose (R10619, EC 5.1.3.3). Catalysed by aldose 1-epimerase: HMI60_10275, HMI60_17950.
2. alpha-D-Galactose => alpha-D-Galactose 1-phosphate. ATP + alpha-D-Galactose <=> ADP + alpha-D-Galactose 1-phosphate (R01092, EC 2.7.1.6). Catalysed by galactokinase: galK (HMI60_10265).
3. alpha-D-Galactose 1-phosphate + UDP-glucose <=> UDP-alpha-D-galactose + D-Glucose 1-phosphate. UDP-glucose + alpha-D-Galactose 1-phosphate <=> D-Glucose 1-phosphate + UDP-alpha-D-galactose (R00955, EC 2.7.7.12). Catalysed by UDPglucose--hexose-1-phosphate uridylyltransferase: galT (HMI60_10270).
4. UDP-alpha-D-galactose <=> UDP-glucose. UDP-glucose <=> UDP-alpha-D-galactose (R00291, EC 5.1.3.2). Catalysed by UDP-glucose 4-epimerase: HMI60_00725, galE (HMI60_13545), galE (HMI60_15275).

Further reactions
UDP-alpha-D-galactose <=> UDP-alpha-D-galactofuranose (R00505, EC 5.4.99.9). Catalysed by UDP-galactopyranose mutase: glf (HMI60_12900).
D-Tagatose 6-phosphate <=> D-Tagatose 1,6-bisphosphate. D-Tagatose 6-phosphate + ATP <=> D-Tagatose 1,6-bisphosphate + ADP (R03236, EC 2.7.1.11). Catalysed by ATP-dependent phosphofructokinase / diphosphate-dependent phosphofructokinase: HMI60_14435.
D-Tagatose 1,6-bisphosphate <=> Glycerone phosphate + D-Glyceraldehyde 3-phosphate (R01069, EC 4.1.2.40). Catalysed by tagatose 1,6-diphosphate aldolase GatY/KbaY: HMI60_05425.
D-Galactose <=> D-Tagatose (R13545, EC 5.3.1.4). Catalysed by L-arabinose isomerase: araA (HMI60_17945).
Lactose => alpha-D-Glucose + D-Galactose. Lactose + H2O <=> alpha-D-Glucose + D-Galactose (R01678, EC 3.2.1.23). Catalysed by beta-galactosidase: HMI60_14720.
alpha-D-Glucose <=> alpha-D-Glucose 6-phosphate. ATP + alpha-D-Glucose <=> ADP + alpha-D-Glucose 6-phosphate (R01786, EC 2.7.1.2). Catalysed by glucokinase: HMI60_00330, HMI60_01095, HMI60_07855, HMI60_11090.
Galactan => D-Galactose. Galactan + H2O <=> D-Galactose + Galactan (R01105, EC 3.2.1.23). Catalysed by beta-galactosidase: HMI60_14720; beta-galactosidase: HMI60_13680, HMI60_15895.
alpha-D-Galactosyl-(1->3)-1D-myo-inositol <=> D-Galactose + myo-Inositol. alpha-D-Galactosyl-(1->3)-1D-myo-inositol + H2O <=> myo-Inositol + D-Galactose (R01194, EC 3.2.1.22). Catalysed by alpha-galactosidase: HMI60_16165.
Raffinose => Sucrose. Raffinose + H2O <=> D-Galactose + Sucrose (R01103, EC 3.2.1.22). Catalysed by alpha-galactosidase: HMI60_16165.
Sucrose => D-Glucose + D-Fructose. Sucrose + H2O <=> D-Fructose + D-Glucose (R00801, EC 3.2.1.20, 3.2.1.26). Catalysed by alpha-glucosidase: HMI60_08290, HMI60_08310, HMI60_14605; beta-fructofuranosidase: HMI60_01995, HMI60_08535, HMI60_15160.
Raffinose => Melibiose. Raffinose + H2O <=> Melibiose + D-Fructose (R02410, EC 3.2.1.26). Catalysed by beta-fructofuranosidase: HMI60_01995, HMI60_08535, HMI60_15160.
Melibiose => D-Galactose + D-Glucose. Melibiose + H2O <=> D-Galactose + D-Glucose (R01101, EC 3.2.1.22). Catalysed by alpha-galactosidase: HMI60_16165.
Stachyose => D-Galactose + Raffinose. Stachyose + H2O <=> Raffinose + D-Galactose (R03634, EC 3.2.1.22). Catalysed by alpha-galactosidase: HMI60_16165.
Stachyose => D-Gal alpha 1->6D-Gal alpha 1->6D-Glucose. Stachyose + H2O <=> D-Gal alpha 1->6D-Gal alpha 1->6D-Glucose + D-Fructose (R03635, EC 3.2.1.26). Catalysed by beta-fructofuranosidase: HMI60_01995, HMI60_08535, HMI60_15160.
D-Gal alpha 1->6D-Gal alpha 1->6D-Glucose => Melibiose + D-Galactose. D-Gal alpha 1->6D-Gal alpha 1->6D-Glucose + H2O <=> D-Galactose + Melibiose (R05549, EC 3.2.1.22). Catalysed by alpha-galactosidase: HMI60_16165.
D-Glucose 1-phosphate <=> UDP-glucose. UTP + D-Glucose 1-phosphate <=> Diphosphate + UDP-glucose (R00289, EC 2.7.7.9). Catalysed by UTP--glucose-1-phosphate uridylyltransferase: galU (HMI60_13825).
D-Glucose 1-phosphate <=> alpha-D-Glucose 6-phosphate (R00959, EC 5.4.2.2). Catalysed by phosphoglucomutase: HMI60_00600.
3-beta-D-Galactosyl-sn-glycerol <=> Glycerol + D-Galactose. 3-beta-D-Galactosyl-sn-glycerol + H2O <=> D-Galactose + Glycerol (R01104, EC 3.2.1.22). Catalysed by alpha-galactosidase: HMI60_16165.
Epimelibiose <=> D-Mannose + D-Galactose. Epimelibiose + H2O <=> D-Mannose + D-Galactose (R01329, EC 3.2.1.22). Catalysed by alpha-galactosidase: HMI60_16165.
Melibiitol <=> D-Sorbitol + D-Galactose. Melibiitol + H2O <=> D-Sorbitol + D-Galactose (R02926, EC 3.2.1.22). Catalysed by alpha-galactosidase: HMI60_16165.

Modules complete in this genome
Galactose degradation, Leloir pathway, galactose => alpha-D-glucose-1P (M00632)
UDP-Gal biosynthesis, Gal => UDP-Gal (M00554)
UDP-Galf biosynthesis, UDP-Glc => UDP-Galf (M01004)
